De Novo Triacylglycerol Biosynthesis TG(i-21:0/i-16:0/a-25:0) (SMP0041363, PW042267)

Organism: Homo sapiens
Category: Metabolic

Reactions and transport:
1. NADH + Dihydroxyacetone phosphate + Hydrogen Ion => NAD + Glycerol 3-phosphate; catalyst: Glycerol-3-phosphate dehydrogenase [NAD(+)], cytoplasmic (GPD1)
2. Isoheneicosanoyl-CoA + Glycerol 3-phosphate => Coenzyme A + LPA(i-21:0/0:0); catalyst: Glycerol-3-phosphate acyltransferase 1, mitochondrial (GPAM)
3. Isohexadecanoyl-CoA + LPA(i-21:0/0:0) => Coenzyme A + PA(i-21:0/i-16:0); catalyst: 1-acyl-sn-glycerol-3-phosphate acyltransferase alpha (AGPAT1)
4. PA(i-21:0/i-16:0) + Water => DG(i-21:0/i-16:0/0:0) + Phosphate; catalyst: Phosphatidate phosphatase LPIN1 (LPIN1)
5. DG(i-21:0/i-16:0/0:0) + Anteisopentacosanoyl-CoA => Coenzyme A + TG(i-21:0/i-16:0/a-25:0); catalyst: Diacylglycerol O-acyltransferase 1 (DGAT1)

Linked pathways:
Glycolysis via Dihydroxyacetone phosphate

Proteins:
Glycerol-3-phosphate acyltransferase 1, mitochondrial (GPAM, Q9HCL2); Glycerol-3-phosphate dehydrogenase [NAD(+)], cytoplasmic (GPD1, P21695); 1-acyl-sn-glycerol-3-phosphate acyltransferase alpha (AGPAT1, Q99943); Diacylglycerol O-acyltransferase 1 (DGAT1, O75907); Phosphatidate phosphatase LPIN1 (LPIN1, Q14693)

Metabolites:
Anteisopentacosanoyl-CoA; Coenzyme A; DG(i-21:0/i-16:0/0:0); Dihydroxyacetone phosphate; Glycerol 3-phosphate; Hydrogen Ion; Isoheneicosanoyl-CoA; Isohexadecanoyl-CoA; LPA(i-21:0/0:0); NAD; NADH; PA(i-21:0/i-16:0); Phosphate; TG(i-21:0/i-16:0/a-25:0); Water

Summary:
A triglyceride (TG, triacylglycerol, TAG, or triacylglyceride) is an ester derived from glycerol and three fatty acids. Triglycerides are the main constituents of body fat in humans and other animals, as well as vegetable fat. They are also present in the blood to enable the bidirectional transference of adipose fat and blood glucose from the liver, and are a major component of human skin oils. (Wikipedia) De novo biosynthesis of triglycerides is also known as the phosphatidic acid pathway, and it is mainly associated with the liver and adipose tissue. All membrane-localized enzymes are coloured dark green in the image. First, dihydroxyacetone phosphate (or glycerone phosphate) from glycolysis is used by the cytosolic enzyme glycerol-3-phosphate dehydrogenase [NAD(+)] to synthesize sn-glycerol 3-phosphate. Second, the mitochondrial outer membrane enzyme glycerol-3-phosphate acyltransferase esterifies an acyl-group to the sn-1 position of sn-glycerol 3-phosphate to form 1-acyl-sn-glycerol 3-phosphate (lysophosphatidic acid or LPA). The next three steps are localized to the endoplasmic reticulum membrane. The enzyme 1-acyl-sn-glycerol-3-phosphate acyltransferase converts LPA into phosphatidic acid (1,2-diacyl-sn-glycerol 3-phosphate) by esterifying an acyl-group to the sn-2 position of the glycerol backbone. Next, magnesium-dependent phosphatidate phosphatase catalyzes the conversion of phosphatidic acid into diacylglycerol. Last, the enzyme diacylglycerol O-acyltransferase synthesizes triacylglycerol from diacylglycerol and a fatty acyl-CoA.

References:
PMID 18238778, PMID 21873652, PMID 16214399, PMID 8944226, PMID 24549054, PMID 7772607, PMID 14702039, PMID 17974005